One subsystem of EMBL GEMs Acetonema longum DSM 6540, a genome-scale metabolic model of Acetonema longum DSM 6540: 4 reactions.
The model file names no subsystems; reactions are grouped by the subsystem or pathway that their identifiers have in BiGG, VMH, KEGG or MetaCyc, so a group may be only a fragment of its pathway.

1. 3-hydroxyacyl-CoA dehydratase (3-hydroxyisobutyryl-CoA) (mitochondria), EC 4.2.1.17
   H2O + 2-Methylprop-2-enoyl-CoA -> (S)-3-Hydroxyisobutyryl-CoA  (cytosol)

2. 2 Methylprop 2 enoyl CoA  2 Methylbut 2 enoyl CoA, EC 4.2.1.17
   H2O + Trans-2-Methylbut-2-enoyl-CoA <-> (S)-3-Hydroxy-2-methylbutyryl-CoA  (cytosol)

3. 3 hydroxyacyl CoA dehydrogenase  2 Methylacetoacetyl CoA, EC 1.1.1.35
   Nicotinamide adenine dinucleotide + (S)-3-Hydroxy-2-methylbutyryl-CoA <-> H+ + Nicotinamide adenine dinucleotide - reduced + 2-Methyl-3-acetoacetyl-CoA  (cytosol)

4. 2-Methylacetyl-CoA thiolase, EC 2.3.1.9
   Coenzyme A + 2-Methyl-3-acetoacetyl-CoA -> Acetyl-CoA + Propanoyl-CoA  (cytosol)

Subsystem: Valine, leucine and isoleucine degradation